flavin biosynthesis III (fungi) in Streptococcus sp. M143
Subsystem of Generated by homology with MetaCyc database (JunGeng/Microbiota-D3), a genome-scale metabolic model of Streptococcus sp. M143. It holds 3 reactions and 2 genes.

1. 5-amino-6-(5-phospho-D-ribitylamino)uracil phosphatase (RIBOPHOSPHAT-RXN), EC 3.1.3.104
   5-amino-6-(5-phospho-D-ribitylamino)uracil + H2O → 5-amino-6-(D-ribitylamino)uracil + phosphate  (system)
   Genes: WP_000594108.1

2. riboflavin kinase (RIBOFLAVINKIN-RXN), EC 2.7.1.26
   ATP + riboflavin → ADP + FMN + H+  (system)
   Genes: WP_000633640.1

3. FAD synthetase;FMN adenylyltransferase (FADSYN-RXN), EC 2.7.7.2
   ATP + FMN + H+ → FAD + diphosphate  (system)
   Genes: WP_000633640.1